# Inositol phosphate metabolism - Buchnera aphidicola Sg (Schizaphis graminum)
KEGG pathway bas00562
Organism: Buchnera aphidicola Sg (Schizaphis graminum) (Prokaryotes > Bacteria > Enterobacteria > Buchnera)
The steps and any description are KEGG's general ones. This genome's genes are matched to them by orthology.
Class: Metabolism > Carbohydrate metabolism

[Reactions]
- 1D-myo-Inositol 3-phosphate => myo-Inositol. 1D-myo-Inositol 3-phosphate + H2O <=> myo-Inositol + Orthophosphate (R01187, EC 3.1.3.25). Catalysed by myo-inositol-1(or 4)-monophosphatase: suhB (BUsg_274).
- Inositol 1-phosphate => myo-Inositol. Inositol 1-phosphate + H2O <=> myo-Inositol + Orthophosphate (R01185, EC 3.1.3.25). Catalysed by myo-inositol-1(or 4)-monophosphatase: suhB.
- Glycerone phosphate => D-Glyceraldehyde 3-phosphate. D-Glyceraldehyde 3-phosphate <=> Glycerone phosphate (R01015, EC 5.3.1.1). Catalysed by triosephosphate isomerase (TIM): tpiA (BUsg_297).
- myo-Inositol 4-phosphate => myo-Inositol. myo-Inositol 4-phosphate + H2O <=> myo-Inositol + Orthophosphate (R01186, EC 3.1.3.25). Catalysed by myo-inositol-1(or 4)-monophosphatase: suhB.

[Compounds on the reference map, across all species]
Acetyl-CoA; D-Glucose 6-phosphate; Glycerone phosphate; D-Glyceraldehyde 3-phosphate; myo-Inositol; D-Glucuronate; 3-Oxopropanoate; D-Tagaturonate; 1,2-Diacyl-sn-glycerol; 2,4,6/3,5-Pentahydroxycyclohexanone; Inositol 1-phosphate; 1-Phosphatidyl-D-myo-inositol; Phytic acid; 1D-myo-Inositol 1,4-bisphosphate; 1D-myo-Inositol 1,3,4-trisphosphate; D-myo-Inositol 1,4,5-trisphosphate; 1D-myo-Inositol 1,3,4,5-tetrakisphosphate; 1-Phosphatidyl-1D-myo-inositol 4-phosphate; 1D-myo-Inositol 1,3,4,5,6-pentakisphosphate; myo-Inositol 4-phosphate; D-Bornesitol; L-Bornesitol; 1D-myo-Inositol 3-phosphate; D-myo-Inositol 1,3-bisphosphate; D-myo-Inositol 3,4-bisphosphate; 3D-3,5/4-Trihydroxycyclohexane-1,2-dione; 1D-myo-Inositol 1,3,4,6-tetrakisphosphate; 1D-myo-Inositol 3,4,5,6-tetrakisphosphate; 1-Phosphatidyl-1D-myo-inositol 3-phosphate; D-myo-Inositol 1,2,4,5,6-pentakisphosphate; Inositol 1,2,3,5,6-pentakisphosphate; 1-Phosphatidyl-D-myo-inositol 4,5-bisphosphate; Phosphatidylinositol-3,4,5-trisphosphate; scyllo-Inositol; 2-Deoxy-5-keto-D-gluconic acid; 2-Deoxy-5-keto-D-gluconic acid 6-phosphate; 1-Phosphatidyl-1D-myo-inositol 3,4-bisphosphate; 1D-myo-Inositol 1,4,5,6-tetrakisphosphate; 1-Phosphatidyl-1D-myo-inositol 3,5-bisphosphate; 1-Phosphatidyl-1D-myo-inositol 5-phosphate; 5-Deoxy-D-glucuronate; CDP-1L-myo-inositol; Bis(1L-myo-inositol)-3,1'-phosphate 1-phosphate; 1D-chiro-Inositol; 1-Keto-D-chiro-inositol; 3-Dehydro-scyllo-inosose; 5-Dehydro-L-gluconate

[Related pathways]
- Glycolysis / Gluconeogenesis; Citrate cycle (TCA cycle)
